phaeogem Ectocarpus sp3 FEMALE: mevalonate pathway IV (archaea)
Organism: Ectocarpus
6 reactions and 21 genes.

- 2 NADP+ + CoA + (R)-mevalonate ⇌ 2 H+ + 2 NADPH + (S)-3-hydroxy-3-methylglutaryl-CoA in the cytosol. (R)-Mevalonate:NADP+ oxidoreductase (CoA acylating), encoded by (Ecto_sp3_F_contig9829_17882_1) or (Ecto_sp3_F_contig8511_16699_1) or (Ecto_sp3_F_contig12921_2266_1) or (Ecto_sp3_F_contig6725_14804_1) or (Ecto_sp3_F_contig32270_9346_1).
- acetoacetyl-CoA + H2O + acetyl-CoA ⇌ H+ + CoA + (S)-3-hydroxy-3-methylglutaryl-CoA in the cytosol. (S)-3-Hydroxy-3-methylglutaryl-CoA acetoacetyl-CoA-lyase, encoded by (Ecto_sp3_F_contig271_8109_1) or (Ecto_sp3_F_contig2337_7071_1) or (Ecto_sp3_F_contig4815_12194_1) or (Ecto_sp3_F_contig4815_12194_1 and Ecto_sp3_F_contig2337_7071_1) or (Ecto_sp3_F_contig1175_1454_1).
- 2 acetyl-CoA ⇌ acetoacetyl-CoA + CoA in the cytosol. acetyl-CoA C-acetyltransferase, encoded by (Ecto_sp3_F_contig4990_12470_1) or (Ecto_sp3_F_contig3257_9408_1) or (Ecto_sp3_F_contig3874_10567_1) or (Ecto_sp3_F_contig1393_2885_1) or (Ecto_sp3_F_contig3467_9823_1) or (Ecto_sp3_F_contig35337_9960_1).
- (R)-mevalonate + ATP ⇌ H+ + (R)-5-phosphomevalonate + ADP in the cytosol. ATP:(R)-mevalonate 5-phosphotransferase, encoded by Ecto_sp3_F_contig16094_4153_1 and Ecto_sp3_F_contig14543_3271_1.
- 3-methylbut-3-en-1-yl phosphate + ATP ⇌ 3-methylbut-3-en-1-yl diphosphate + ADP in the cytosol. ATP:isopentenyl phosphate phosphotransferase, encoded by Ecto_sp3_F_contig10477_483_1.
- 3-methylbut-3-en-1-yl diphosphate ⇌ prenyl diphosphate in the cytosol. Isopentenyl-diphosphate delta3-delta2-isomerase, encoded by (Ecto_sp3_F_contig4646_11883_1) or (Ecto_sp3_F_contig1511_3596_1) or (Ecto_sp3_F_contig13613_2707_1).

Genes: Ecto_sp3_F_contig9829_17882_1, Ecto_sp3_F_contig8511_16699_1, Ecto_sp3_F_contig12921_2266_1, Ecto_sp3_F_contig6725_14804_1, Ecto_sp3_F_contig32270_9346_1, Ecto_sp3_F_contig4990_12470_1, Ecto_sp3_F_contig3257_9408_1, Ecto_sp3_F_contig3874_10567_1, Ecto_sp3_F_contig1393_2885_1, Ecto_sp3_F_contig3467_9823_1, Ecto_sp3_F_contig35337_9960_1, Ecto_sp3_F_contig271_8109_1, Ecto_sp3_F_contig2337_7071_1, Ecto_sp3_F_contig4815_12194_1, Ecto_sp3_F_contig1175_1454_1, Ecto_sp3_F_contig4646_11883_1, Ecto_sp3_F_contig1511_3596_1, Ecto_sp3_F_contig13613_2707_1, Ecto_sp3_F_contig16094_4153_1, Ecto_sp3_F_contig14543_3271_1, Ecto_sp3_F_contig10477_483_1